# Cardiolipin Biosynthesis CL(a-13:0/14:0/15:0/a-25:0) (SMP0675058)

Organism: Rattus norvegicus
Category: Metabolite Pathway / Metabolic
Propagated by homology from SMP0230552

## Summary
Cardiolipin (CL) is an important component of the inner mitochondrial membrane where it constitutes about 20% of the total lipid composition. It is essential for the optimal function of numerous enzymes that are involved in mitochondrial energy metabolism (Wikipedia). Cardiolipin biosynthesis occurs mainly in the mitochondria, but there also exists an alternative synthesis route for CDP-diacylglycerol that takes place in the endoplasmic reticulum. This second route may supplement this pathway. All membrane-localized enzymes are coloured dark green in the image. First, dihydroxyacetone phosphate (or glycerone phosphate) from glycolysis is used by the cytosolic enzyme glycerol-3-phosphate dehydrogenase [NAD(+)] to synthesize sn-glycerol 3-phosphate. Second, the mitochondrial outer membrane enzyme glycerol-3-phosphate acyltransferase esterifies an acyl-group to the sn-1 position of sn-glycerol 3-phosphate to form 1-acyl-sn-glycerol 3-phosphate (lysophosphatidic acid or LPA). Third, the enzyme 1-acyl-sn-glycerol-3-phosphate acyltransferase converts LPA into phosphatidic acid (PA or 1,2-diacyl-sn-glycerol 3-phosphate) by esterifying an acyl-group to the sn-2 position of the glycerol backbone. PA is then transferred to the inner mitochondrial membrane to continue cardiolipin synthesis. Fourth, magnesium-dependent phosphatidate cytidylyltransferase catalyzes the conversion of PA into CDP-diacylglycerol. Fifth, CDP-diacylglycerol--glycerol-3-phosphate 3-phosphatidyltransferase synthesizes phosphatidylglycerophosphate (PGP). Sixth, phosphatidylglycerophosphatase and protein-tyrosine phosphatase dephosphorylates PGP to form phosphatidylglycerol (PG). Last, cardiolipin synthase catalyzes the synthesis of cardiolipin by transferring a phosphatidyl group from a second CDP-diacylglycerol to PG. It requires a divalent metal cation cofactor.

## References
PMID 15057822, PMID 22673903, PMID 15489334, PMID 15632090